A KEGG organism pathway
Organism: Candidatus Hepatoplasma vulgare (Prokaryotes > Bacteria > Mycoplasmatota > Hepatoplasma)
Genes are placed on KEGG's reference pathway by orthology. The organism may not use every step.

[Reaction sequence 1]
1) Glycerone phosphate <=> D-Glyceraldehyde 3-phosphate. D-Glyceraldehyde 3-phosphate <=> Glycerone phosphate (R01015, EC 5.3.1.1). Catalysed by triosephosphate isomerase (TIM): tpi (HPAVJP_3850).
2) D-Glyceraldehyde 3-phosphate <=> 3-Phospho-D-glyceroyl phosphate. D-Glyceraldehyde 3-phosphate + Orthophosphate + NAD+ <=> 3-Phospho-D-glyceroyl phosphate + NADH + H+ (R01061, EC 1.2.1.12). Catalysed by glyceraldehyde 3-phosphate dehydrogenase (phosphorylating): HPAVJP_3870.
3) 3-Phospho-D-glyceroyl phosphate <=> 3-Phospho-D-glycerate. ATP + 3-Phospho-D-glycerate <=> ADP + 3-Phospho-D-glyceroyl phosphate (R01512, EC 2.7.2.3). Catalysed by phosphoglycerate kinase: pgk (HPAVJP_3860).
4) 3-Phospho-D-glycerate <=> 2-Phospho-D-glycerate. 2-Phospho-D-glycerate <=> 3-Phospho-D-glycerate (R01518, EC 5.4.2.12). Catalysed by 2,3-bisphosphoglycerate-independent phosphoglycerate mutase: gpmI (HPAVJP_3840).
5) 2-Phospho-D-glycerate <=> Phosphoenolpyruvate. 2-Phospho-D-glycerate <=> Phosphoenolpyruvate + H2O (R00658, EC 4.2.1.11). Catalysed by enolase 1/2/3: eno1 (HPAVJP_1150), eno (HPAVJP_3760).
6) Phosphoenolpyruvate <=> Pyruvate. ATP + Pyruvate <=> ADP + Phosphoenolpyruvate (R00200, EC 2.7.1.40). Catalysed by pyruvate kinase: HPAVJP_3780.

[Reaction sequence 2]
1) Acetyl-CoA <=> Acetyl phosphate. Acetyl-CoA + Orthophosphate <=> CoA + Acetyl phosphate (R00230, EC 2.3.1.8). Catalysed by phosphate acetyltransferase: pta (HPAVJP_4180).
2) Acetyl phosphate <=> Acetate. ATP + Acetate <=> ADP + Acetyl phosphate (R00315, EC 2.7.2.1). Catalysed by acetate kinase: ackA (HPAVJP_4190).

[Reaction sequence 3 (genes listed for only part of it)]
1) alpha-D-Glucose <=> alpha-D-Glucose 6-phosphate. ATP + alpha-D-Glucose <=> ADP + alpha-D-Glucose 6-phosphate (R01786, EC 2.7.1.2). Catalysed by glucokinase: glcK (HPAVJP_0770).
2) alpha-D-Glucose 6-phosphate <=> D-Fructose 6-phosphate (R13199, EC 5.3.1.9). Catalysed by glucose-6-phosphate isomerase: pgi (HPAVJP_3620).
3) D-Fructose 6-phosphate <=> D-Fructose 1,6-bisphosphate. ATP + D-Fructose 6-phosphate <=> ADP + D-Fructose 1,6-bisphosphate (R00756, EC 2.7.1.11). Catalysed by 6-phosphofructokinase 1: pfkA (HPAVJP_3770).
4) D-Fructose 1,6-bisphosphate <=> Glycerone phosphate + D-Glyceraldehyde 3-phosphate. Reaction R01068. No gene is listed for this step.
5) Glycerone phosphate <=> D-Glyceraldehyde 3-phosphate. Reaction R01015 (tpi), as in step 1 of reaction sequence 1.
6) D-Glyceraldehyde 3-phosphate <=> 3-Phospho-D-glyceroyl phosphate. Reaction R01061 (HPAVJP_3870), as in step 2 of reaction sequence 1.
7) 3-Phospho-D-glyceroyl phosphate <=> 3-Phospho-D-glycerate. Reaction R01512 (pgk), as in step 3 of reaction sequence 1.
8) 3-Phospho-D-glycerate <=> 2-Phospho-D-glycerate. Reaction R01518 (gpmI), as in step 4 of reaction sequence 1.
9) 2-Phospho-D-glycerate <=> Phosphoenolpyruvate. Reaction R00658 (eno1, eno), as in step 5 of reaction sequence 1.
10) Phosphoenolpyruvate <=> Pyruvate. Reaction R00200 (HPAVJP_3780), as in step 6 of reaction sequence 1.

[Reaction sequence 4 (genes listed for only part of it)]
1) IMP <=> N6-(1,2-Dicarboxyethyl)-AMP. GTP + IMP + L-Aspartate <=> GDP + Orthophosphate + N6-(1,2-Dicarboxyethyl)-AMP (R01135, EC 6.3.4.4). Catalysed by adenylosuccinate synthase: purA (HPAVJP_2370).
2) N6-(1,2-Dicarboxyethyl)-AMP <=> AMP. N6-(1,2-Dicarboxyethyl)-AMP <=> Fumarate + AMP (R01083, EC 4.3.2.2). Catalysed by adenylosuccinate lyase: purB (HPAVJP_2380).
3) AMP <=> ADP. ATP + AMP <=> 2 ADP (R00127, EC 2.7.4.3). Catalysed by adenylate kinase: adk (HPAVJP_5070).
4) ADP <=> ATP. Reaction R00331. No gene is listed for this step.

[Reaction sequence 5 (genes listed for only part of it)]
1) Tetrahydrofolate <=> 5,10-Methylenetetrahydrofolate. 5,10-Methylenetetrahydrofolate + Glycine + H2O <=> Tetrahydrofolate + L-Serine (R00945, EC 2.1.2.1). Catalysed by glycine hydroxymethyltransferase: glyA (HPAVJP_0470).
2) 5,10-Methylenetetrahydrofolate <=> 5,10-Methenyltetrahydrofolate. 5,10-Methylenetetrahydrofolate + NADP+ <=> 5,10-Methenyltetrahydrofolate + NADPH (R01220, EC 1.5.1.5). Catalysed by methylenetetrahydrofolate dehydrogenase (NADP+) / methenyltetrahydrofolate cyclohydrolase: folD (HPAVJP_1990).
3) 5,10-Methenyltetrahydrofolate <=> 10-Formyltetrahydrofolate. 5,10-Methenyltetrahydrofolate + H2O <=> 10-Formyltetrahydrofolate + H+ (R01655, EC 3.5.4.9). Catalysed by methylenetetrahydrofolate dehydrogenase (NADP+) / methenyltetrahydrofolate cyclohydrolase: folD.
4) 10-Formyltetrahydrofolate <=> Tetrahydrofolate. Reaction R00943. No gene is listed for this step.

[Further reactions]
* Dihydrofolate <=> Tetrahydrofolate. Tetrahydrofolate + NAD+ <=> Dihydrofolate + NADH + H+ (R00936, EC 1.5.1.3). Catalysed by dihydrofolate reductase: folA (HPAVJP_5340).
* Dihydrofolate <=> Tetrahydrofolate. Tetrahydrofolate + NADP+ <=> Dihydrofolate + NADPH + H+ (R00939, EC 1.5.1.3). Catalysed by dihydrofolate reductase: folA.
* L-Methionine <=> S-Adenosyl-L-methionine. Orthophosphate + Diphosphate + S-Adenosyl-L-methionine <=> ATP + L-Methionine + H2O (R00177, EC 2.5.1.6). Catalysed by S-adenosylmethionine synthetase: metK (HPAVJP_1940).
* 1-(5'-Phosphoribosyl)-5-amino-4-(N-succinocarboxamide)-imidazole <=> 1-(5'-Phosphoribosyl)-5-amino-4-imidazolecarboxamide. 1-(5'-Phosphoribosyl)-5-amino-4-(N-succinocarboxamide)-imidazole <=> Fumarate + 1-(5'-Phosphoribosyl)-5-amino-4-imidazolecarboxamide (R04559, EC 4.3.2.2). Catalysed by adenylosuccinate lyase: purB.
* alpha-D-Glucose 6-phosphate <=> beta-D-Glucose 6-phosphate (R02739, EC 5.3.1.9). Catalysed by glucose-6-phosphate isomerase: pgi.
* L-Glutamate <=> L-Glutamyl-tRNA(Glu). tRNA(Glu) + L-Glutamate + ATP <=> L-Glutamyl-tRNA(Glu) + Diphosphate + AMP (R05578, EC 6.1.1.24). Catalysed by nondiscriminating glutamyl-tRNA synthetase: gltX (HPAVJP_5500).
* Glycine <=> Ammonia. Glycine + Tetrahydrofolate + NAD+ <=> 5,10-Methylenetetrahydrofolate + Ammonia + CO2 + NADH + H+ (R01221, EC 1.4.1.27). Catalysed by dihydrolipoyl dehydrogenase: HPAVJP_4160.
* Uridine <=> alpha-D-Ribose 1-phosphate. Uridine + Orthophosphate <=> Uracil + alpha-D-Ribose 1-phosphate (R01876, EC 2.4.2.2). Catalysed by pyrimidine-nucleoside phosphorylase: HPAVJP_1480.
* Guanosine <=> alpha-D-Ribose 1-phosphate. Guanosine + Orthophosphate <=> Guanine + alpha-D-Ribose 1-phosphate (R02147, EC 2.4.2.1). Catalysed by purine-nucleoside phosphorylase: deoD (HPAVJP_0310).
* 5-Amino-6-(5'-phospho-D-ribitylamino)uracil <=> 5-Amino-6-(1-D-ribitylamino)uracil. 5-Amino-6-(5'-phospho-D-ribitylamino)uracil + H2O <=> 5-Amino-6-(1-D-ribitylamino)uracil + Orthophosphate (R07280, EC 3.1.3.104). Catalysed by 5-amino-6-(5-phospho-D-ribitylamino)uracil phosphatase: HPAVJP_4490.
* Riboflavin <=> FMN. ATP + Riboflavin <=> ADP + FMN (R00549, EC 2.7.1.26). Catalysed by riboflavin kinase / FMN adenylyltransferase: ribC (HPAVJP_4750).
* FMN <=> FAD. ATP + FMN <=> Diphosphate + FAD (R00161, EC 2.7.7.2). Catalysed by riboflavin kinase / FMN adenylyltransferase: ribC.
* Nicotinate D-ribonucleotide <=> Deamino-NAD+. ATP + Nicotinate D-ribonucleotide <=> Diphosphate + Deamino-NAD+ (R03005, EC 2.7.7.18). Catalysed by nicotinate-nucleotide adenylyltransferase: nadD (HPAVJP_2710).
* Deamino-NAD+ <=> NAD+. ATP + Deamino-NAD+ + Ammonia <=> AMP + Diphosphate + NAD+ (R00189, EC 6.3.1.5). Catalysed by NAD+ synthase: nadE (HPAVJP_3500).
* 4-Methyl-2-oxopentanoate + Thiamin diphosphate <=> 3-Methyl-1-hydroxybutyl-ThPP + CO2 (R07601, EC 1.2.4.4). Catalysed by 2-oxoisovalerate dehydrogenase E1 component: HPAVJP_4150.
* 3-Methyl-1-hydroxybutyl-ThPP + Enzyme N6-(lipoyl)lysine <=> [Dihydrolipoyllysine-residue (2-methylpropanoyl)transferase] S-(3-methylbutanoyl)dihydrolipoyllysine + Thiamin diphosphate (R07602, EC 1.2.4.4). Catalysed by 2-oxoisovalerate dehydrogenase E1 component: HPAVJP_4150.
* Enzyme N6-(dihydrolipoyl)lysine <=> Enzyme N6-(lipoyl)lysine. Enzyme N6-(dihydrolipoyl)lysine + NAD+ <=> Enzyme N6-(lipoyl)lysine + NADH + H+ (R07618, EC 1.8.1.4). Catalysed by dihydrolipoyl dehydrogenase: HPAVJP_4160.
* D-Fructose 6-phosphate <=> D-Mannose 6-phosphate. D-Mannose 6-phosphate <=> D-Fructose 6-phosphate (R00772, EC 5.3.1.8). Catalysed by mannose-6-phosphate isomerase: HPAVJP_1590, HPAVJP_4320.
* Anthraniloyl-CoA <=> 2-Methylquinolin-4-ol. Anthraniloyl-CoA + 2 Malonyl-CoA <=> 2-Methylquinolin-4-ol + 3 CO2 + 3 CoA (R12049, EC 2.3.1.-). Catalysed by acyl carrier protein: acp (HPAVJP_4700).
* Pantetheine 4'-phosphate <=> Dephospho-CoA. ATP + Pantetheine 4'-phosphate <=> Diphosphate + Dephospho-CoA (R03035, EC 2.7.7.3). Catalysed by pantetheine-phosphate adenylyltransferase: coaD (HPAVJP_4430).
* Inosine <=> Hypoxanthine. Inosine + Orthophosphate <=> Hypoxanthine + alpha-D-Ribose 1-phosphate (R01863, EC 2.4.2.1). Catalysed by purine-nucleoside phosphorylase: deoD.
* Thiamin monophosphate <=> Thiamine. Thiamin monophosphate + H2O <=> Thiamine + Orthophosphate (R02135, EC 3.1.3.100). Catalysed by ribosome biogenesis GTPase / thiamine phosphate phosphatase: rsgA (HPAVJP_1610).
* Thiamine <=> Thiamin diphosphate. ATP + Thiamine <=> AMP + Thiamin diphosphate (R00619, EC 2.7.6.2). Catalysed by thiamine pyrophosphokinase: HPAVJP_4200.
* dTMP <=> dTDP. ATP + dTMP <=> ADP + dTDP (R02094, EC 2.7.4.9). Catalysed by dTMP kinase: tmk (HPAVJP_0420).
* Carbamoyl phosphate <=> L-Citrulline. Carbamoyl phosphate + L-Ornithine <=> Orthophosphate + L-Citrulline (R01398, EC 2.1.3.3). Catalysed by ornithine carbamoyltransferase: arcB (HPAVJP_0890).
* Dephospho-CoA <=> CoA. ATP + Dephospho-CoA <=> ADP + CoA (R00130, EC 2.7.1.24). Catalysed by dephospho-CoA kinase: coaE (HPAVJP_4550).
* GMP <=> GDP. ATP + GMP <=> ADP + GDP (R00332, EC 2.7.4.8). Catalysed by guanylate kinase: gmk (HPAVJP_4420).
* UMP <=> UDP. ATP + UMP <=> ADP + UDP (R00158, EC 2.7.4.22). Catalysed by uridylate kinase: pyrH (HPAVJP_4850).
* Dihydrolipoylprotein <=> Lipoylprotein. Dihydrolipoylprotein + NAD+ <=> Lipoylprotein + NADH + H+ (R03815, EC 1.8.1.4). Catalysed by dihydrolipoyl dehydrogenase: HPAVJP_4160.
* 1-Acyl-sn-glycerol 3-phosphate <=> Phosphatidate. Phosphatidate + CoA <=> 1-Acyl-sn-glycerol 3-phosphate + Acyl-CoA (R02241, EC 2.3.1.51). Catalysed by 1-acyl-sn-glycerol-3-phosphate acyltransferase: plsC (HPAVJP_1460).
* alpha-D-Glucose 6-phosphate <=> D-Glucose 1-phosphate. D-Glucose 1-phosphate <=> alpha-D-Glucose 6-phosphate (R00959, EC 5.4.2.2). Catalysed by phosphoglucomutase: HPAVJP_5700.
* Phosphatidate <=> CDP-diacylglycerol. CTP + Phosphatidate <=> Diphosphate + CDP-diacylglycerol (R01799, EC 2.7.7.41). Catalysed by phosphatidate cytidylyltransferase: HPAVJP_4830.
* D-Glucose 1-phosphate <=> D-Glucose 6-phosphate (R08639, EC 5.4.2.2). Catalysed by phosphoglucomutase: HPAVJP_5700.
* D-Ribose 5-phosphate <=> 5-Phospho-alpha-D-ribose 1-diphosphate. ATP + D-Ribose 5-phosphate <=> AMP + 5-Phospho-alpha-D-ribose 1-diphosphate (R01049, EC 2.7.6.1). Catalysed by ribose-phosphate pyrophosphokinase: prs (HPAVJP_0090).
* 2-Oxoadipate <=> Glutaryl-CoA. 2-Oxoadipate + CoA + NAD+ <=> Glutaryl-CoA + CO2 + NADH + H+ (R01933, EC 1.2.1.-). Catalysed by dihydrolipoyl dehydrogenase: HPAVJP_4160.
* Octanoic acid <=> [Lipoyl-carrier protein E2]-N6-octanoyl-L-lysine. ATP + Octanoic acid + Lipoyl-carrier protein E2 <=> [Lipoyl-carrier protein E2]-N6-octanoyl-L-lysine + AMP + Diphosphate (R12429, EC 6.3.1.20). Catalysed by lipoate---protein ligase: lplA (HPAVJP_4140).
* CoA <=> Acyl-carrier protein. CoA + Apo-[acyl-carrier protein] <=> Adenosine 3',5'-bisphosphate + Acyl-carrier protein (R01625, EC 2.7.8.7). Catalysed by holo-[acyl-carrier protein] synthase: HPAVJP_1450.
* Propanoyl-CoA <=> Propanoyl phosphate. Propanoyl-CoA + Orthophosphate <=> Propanoyl phosphate + CoA (R00921, EC 2.3.1.8). Catalysed by phosphate acetyltransferase: pta.
* Ammonia <=> Carbamoyl phosphate. ATP + Ammonia + HCO3- <=> ADP + Carbamoyl phosphate + H2O (R00150, EC 2.7.2.2). Catalysed by carbamate kinase: arcC (HPAVJP_0910).
* Pyruvate <=> Acetyl-CoA. Pyruvate + CoA + NAD+ <=> Acetyl-CoA + CO2 + NADH + H+ (R00209, EC 1.2.1.104). Catalysed by dihydrolipoyl dehydrogenase: HPAVJP_4160; pyruvate dehydrogenase E2 component (dihydrolipoyllysine-residue acetyltransferase): pdhC (HPAVJP_4170).
* Phosphoenolpyruvate <=> Pyruvate. Nucleoside triphosphate + Pyruvate <=> NDP + Phosphoenolpyruvate (R02320, EC 2.7.1.40). Catalysed by pyruvate kinase: HPAVJP_3780.
* 2-Oxoglutarate <=> Succinyl-CoA. 2-Oxoglutarate + CoA + NAD+ <=> Succinyl-CoA + CO2 + NADH + H+ (R08549, EC 1.2.1.105). Catalysed by dihydrolipoyl dehydrogenase: HPAVJP_4160.
* Glycerone phosphate <=> 2-Deoxy-5-keto-D-gluconic acid 6-phosphate. 2-Deoxy-5-keto-D-gluconic acid 6-phosphate <=> 3-Oxopropanoate + Glycerone phosphate (R05378, EC 4.1.2.29). Catalysed by 6-phospho-5-dehydro-2-deoxy-D-gluconate aldolase: fbaA (HPAVJP_3750).
* GDP <=> GTP. GTP + Pyruvate <=> GDP + Phosphoenolpyruvate (R00430, EC 2.7.1.40). Catalysed by pyruvate kinase: HPAVJP_3780.
* Guanine <=> GMP. GMP + Diphosphate <=> Guanine + 5-Phospho-alpha-D-ribose 1-diphosphate (R01229, EC 2.4.2.8). Catalysed by hypoxanthine phosphoribosyltransferase: hpt (HPAVJP_0150).
* Xanthine <=> Xanthosine 5'-phosphate. Xanthosine 5'-phosphate + Diphosphate <=> Xanthine + 5-Phospho-alpha-D-ribose 1-diphosphate (R02142, EC 2.4.2.8). Catalysed by hypoxanthine phosphoribosyltransferase: hpt.
* Xanthosine <=> Xanthine. Xanthosine + Orthophosphate <=> Xanthine + alpha-D-Ribose 1-phosphate (R02297, EC 2.4.2.1). Catalysed by purine-nucleoside phosphorylase: deoD.
* Deoxyguanosine <=> Guanine. Deoxyguanosine + Orthophosphate <=> Guanine + 2-Deoxy-D-ribose 1-phosphate (R01969, EC 2.4.2.1). Catalysed by purine-nucleoside phosphorylase: deoD.
* Dihydrofolate <=> Folate. Dihydrofolate + NAD+ <=> Folate + NADH + H+ (R02235, EC 1.5.1.3). Catalysed by dihydrofolate reductase: folA.
* Folate <=> Tetrahydrofolate. Tetrahydrofolate + 2 NAD+ <=> Folate + 2 NADH + 2 H+ (R00937, EC 1.5.1.3). Catalysed by dihydrofolate reductase: folA.
* Tetrahydrofolate <=> 10-Formyltetrahydrofolate. L-Methionyl-tRNA + 10-Formyltetrahydrofolate <=> Tetrahydrofolate + N-Formylmethionyl-tRNA (R03940, EC 2.1.2.9). Catalysed by methionyl-tRNA formyltransferase: fmt (HPAVJP_3170).
* Folate <=> Tetrahydrofolate. Tetrahydrofolate + 2 NADP+ <=> Folate + 2 NADPH + 2 H+ (R00940, EC 1.5.1.3). Catalysed by dihydrofolate reductase: folA.
* Dihydrofolate <=> Folate. Dihydrofolate + NADP+ <=> Folate + NADPH + H+ (R02236, EC 1.5.1.3). Catalysed by dihydrofolate reductase: folA.
* Adenosine <=> Adenine. Adenosine + Orthophosphate <=> Adenine + alpha-D-Ribose 1-phosphate (R01561, EC 2.4.2.1). Catalysed by purine-nucleoside phosphorylase: deoD.
* dATP <=> dADP. dATP + Pyruvate <=> dADP + Phosphoenolpyruvate (R01138, EC 2.7.1.40). Catalysed by pyruvate kinase: HPAVJP_3780.
* dADP <=> dAMP. ATP + dAMP <=> ADP + dADP (R01547, EC 2.7.4.3). Catalysed by adenylate kinase: adk.
* Deoxyadenosine <=> Adenine. Deoxyadenosine + Orthophosphate <=> Adenine + 2-Deoxy-D-ribose 1-phosphate (R02557, EC 2.4.2.1). Catalysed by purine-nucleoside phosphorylase: deoD.
* dAMP <=> Deoxyadenosine. ATP + Deoxyadenosine <=> ADP + dAMP (R02089, EC 2.7.1.76). Catalysed by deoxyadenosine/deoxycytidine kinase: HPAVJP_2790, HPAVJP_2800.
* Hypoxanthine <=> Deoxyinosine. Deoxyinosine + Orthophosphate <=> Hypoxanthine + 2-Deoxy-D-ribose 1-phosphate (R02748, EC 2.4.2.1). Catalysed by purine-nucleoside phosphorylase: deoD.
* IMP <=> Hypoxanthine. IMP + Diphosphate <=> Hypoxanthine + 5-Phospho-alpha-D-ribose 1-diphosphate (R01132, EC 2.4.2.8). Catalysed by hypoxanthine phosphoribosyltransferase: hpt.
* 3-Methyl-2-oxobutanoic acid <=> [Dihydrolipoyllysine-residue (2-methylpropanoyl)transferase] S-(2-methylpropanoyl)dihydrolipoyllysine. 3-Methyl-2-oxobutanoic acid + Enzyme N6-(lipoyl)lysine <=> [Dihydrolipoyllysine-residue (2-methylpropanoyl)transferase] S-(2-methylpropanoyl)dihydrolipoyllysine + CO2 (R01701, EC 1.2.4.4). Catalysed by 2-oxoisovalerate dehydrogenase E1 component: HPAVJP_4150.
* 2-Oxobutanoate <=> 2-(alpha-Hydroxypropyl)thiamine diphosphate. 2-Oxobutanoate + Thiamin diphosphate <=> 2-(alpha-Hydroxypropyl)thiamine diphosphate + CO2 (R10996, EC 1.2.4.4). Catalysed by 2-oxoisovalerate dehydrogenase E1 component: HPAVJP_4150.
* 2-(alpha-Hydroxypropyl)thiamine diphosphate <=> Enzyme N6-(S-propyldihydrolipoyl)lysine. 2-(alpha-Hydroxypropyl)thiamine diphosphate + Enzyme N6-(lipoyl)lysine <=> Enzyme N6-(S-propyldihydrolipoyl)lysine + Thiamin diphosphate (R10997, EC 1.2.4.4). Catalysed by 2-oxoisovalerate dehydrogenase E1 component: HPAVJP_4150.
* (S)-3-Methyl-2-oxopentanoic acid <=> [Dihydrolipoyllysine-residue (2-methylpropanoyl)transferase] S-(2-methylbutanoyl)dihydrolipoyllysine. (S)-3-Methyl-2-oxopentanoic acid + Enzyme N6-(lipoyl)lysine <=> [Dihydrolipoyllysine-residue (2-methylpropanoyl)transferase] S-(2-methylbutanoyl)dihydrolipoyllysine + CO2 (R04225, EC 1.2.4.4). Catalysed by 2-oxoisovalerate dehydrogenase E1 component: HPAVJP_4150.
* beta-D-Glucose <=> beta-D-Glucose 6-phosphate. ATP + beta-D-Glucose <=> ADP + beta-D-Glucose 6-phosphate (R01600, EC 2.7.1.2). Catalysed by glucokinase: glcK.
* alpha-D-Glucose 6-phosphate <=> alpha-D-Glucose. Protein N(pi)-phospho-L-histidine + D-Glucose <=> Protein histidine + alpha-D-Glucose 6-phosphate (R02738, EC 2.7.1.199). Catalysed by sugar PTS system EIIA component: ypqE (HPAVJP_3730), HPAVJP_5880; glucose PTS system EIICBA or EIICB component: HPAVJP_3880, HPAVJP_5360.
* Cytidine <=> Uridine. Cytidine + H2O <=> Uridine + Ammonia (R01878, EC 3.5.4.5). Catalysed by cytidine deaminase: HPAVJP_2200.
* Cytidine <=> Cytosine. Cytidine + Orthophosphate <=> Cytosine + alpha-D-Ribose 1-phosphate (R02296, EC 2.4.2.2). Catalysed by pyrimidine-nucleoside phosphorylase: HPAVJP_1480.
* CMP <=> Cytidine. ATP + Cytidine <=> ADP + CMP (R00513, EC 2.7.1.48). Catalysed by uridine kinase: HPAVJP_3390, HPAVJP_3400.
* CMP <=> Cytidine. UTP + Cytidine <=> UDP + CMP (R00516). Catalysed by uridine kinase: HPAVJP_3390, HPAVJP_3400.
* CMP <=> Cytidine. GTP + Cytidine <=> GDP + CMP (R00517, EC 2.7.1.48). Catalysed by uridine kinase: HPAVJP_3390, HPAVJP_3400.
* CMP <=> Cytidine. dATP + Cytidine <=> dADP + CMP (R01548). Catalysed by uridine kinase: HPAVJP_3390, HPAVJP_3400.
* CMP <=> Cytidine. dGTP + Cytidine <=> dGDP + CMP (R02091). Catalysed by uridine kinase: HPAVJP_3390, HPAVJP_3400.
* CMP <=> Cytidine. dCTP + Cytidine <=> dCDP + CMP (R02371). Catalysed by uridine kinase: HPAVJP_3390, HPAVJP_3400.
* CMP <=> Cytidine. dUTP + Cytidine <=> dUDP + CMP (R02372). Catalysed by uridine kinase: HPAVJP_3390, HPAVJP_3400.
* CDP <=> CMP. ATP + CMP <=> ADP + CDP (R00512, EC 2.7.4.25). Catalysed by CMP/dCMP kinase: cmk (HPAVJP_1780).
* dUDP <=> dUMP. ATP + dUMP <=> ADP + dUDP (R02098, EC 2.7.4.9). Catalysed by dTMP kinase: tmk.
* L-Serine <=> 5,10-Methylenetetrahydromethanopterin. L-Serine + 5,6,7,8-Tetrahydromethanopterin <=> 5,10-Methylenetetrahydromethanopterin + Glycine + H2O (R09099, EC 2.1.2.1). Catalysed by glycine hydroxymethyltransferase: glyA.
* alpha-D-Ribose 1-phosphate <=> D-Ribose 5-phosphate (R01057, EC 5.4.2.2). Catalysed by phosphoglucomutase: HPAVJP_5700.
* UMP <=> Uracil. UMP + Diphosphate <=> Uracil + 5-Phospho-alpha-D-ribose 1-diphosphate (R00966, EC 2.4.2.9). Catalysed by uracil phosphoribosyltransferase: upp (HPAVJP_0480).
* UMP <=> Uridine. UTP + Uridine <=> UDP + UMP (R00967). Catalysed by uridine kinase: HPAVJP_3390, HPAVJP_3400.
* UMP <=> Uridine. GTP + Uridine <=> GDP + UMP (R00968, EC 2.7.1.48). Catalysed by uridine kinase: HPAVJP_3390, HPAVJP_3400.
* UMP <=> Uridine. ITP + Uridine <=> IDP + UMP (R00970). Catalysed by uridine kinase: HPAVJP_3390, HPAVJP_3400.
* UMP <=> Uridine. dGTP + Uridine <=> dGDP + UMP (R01880). Catalysed by uridine kinase: HPAVJP_3390, HPAVJP_3400.
* UMP <=> Uridine. dTTP + Uridine <=> dTDP + UMP (R02097). Catalysed by uridine kinase: HPAVJP_3390, HPAVJP_3400.
* UMP <=> Uridine. dCTP + Uridine <=> dCDP + UMP (R02327). Catalysed by uridine kinase: HPAVJP_3390, HPAVJP_3400.
* UMP <=> Uridine. dUTP + Uridine <=> dUDP + UMP (R02332). Catalysed by uridine kinase: HPAVJP_3390, HPAVJP_3400.
* Thiamin diphosphate <=> Thiamin monophosphate. Thiamin diphosphate + H2O <=> Thiamin monophosphate + Orthophosphate (R00615, EC 3.6.1.-). Catalysed by ribosome biogenesis GTPase / thiamine phosphate phosphatase: rsgA.
* Thiamin diphosphate <=> Thiamin triphosphate. Thiamin diphosphate + ADP <=> Thiamin triphosphate + AMP (R11319, EC 2.7.4.3). Catalysed by adenylate kinase: adk.
* alpha,alpha'-Trehalose 6-phosphate <=> D-Glucose. H2O + alpha,alpha'-Trehalose 6-phosphate <=> D-Glucose + D-Glucose 6-phosphate (R00837, EC 3.2.1.93). Catalysed by trehalose-6-phosphate hydrolase: treA (HPAVJP_3940).
* Nicotinate D-ribonucleoside <=> Nicotinate. Nicotinate D-ribonucleoside + Orthophosphate <=> Nicotinate + alpha-D-Ribose 1-phosphate + H+ (R02295, EC 2.4.2.1). Catalysed by purine-nucleoside phosphorylase: deoD.
* dGDP <=> dGTP. dGTP + Pyruvate <=> dGDP + Phosphoenolpyruvate (R01858, EC 2.7.1.40). Catalysed by pyruvate kinase: HPAVJP_3780.
* dGDP <=> dGMP. ATP + dGMP <=> ADP + dGDP (R02090, EC 2.7.4.8). Catalysed by guanylate kinase: gmk.
* dCDP <=> dCMP. ATP + dCMP <=> ADP + dCDP (R01665, EC 2.7.4.25). Catalysed by CMP/dCMP kinase: cmk.
* Links Enzyme N6-(lipoyl)lysine + 4-Methyl-2-oxopentanoate and [Dihydrolipoyllysine-residue (2-methylpropanoyl)transferase] S-(3-methylbutanoyl)dihydrolipoyllysine. 4-Methyl-2-oxopentanoate + Enzyme N6-(lipoyl)lysine <=> [Dihydrolipoyllysine-residue (2-methylpropanoyl)transferase] S-(3-methylbutanoyl)dihydrolipoyllysine + CO2 (R01702, EC 1.2.4.4). Catalysed by 2-oxoisovalerate dehydrogenase E1 component: HPAVJP_4150.
* L-Citrulline <=> L-Arginine. L-Arginine + H2O <=> L-Citrulline + Ammonia (R00552, EC 3.5.3.6). Catalysed by arginine deiminase: arcA (HPAVJP_0880).
* Thymine <=> Thymidine. Thymidine + Orthophosphate <=> Thymine + 2-Deoxy-D-ribose 1-phosphate (R01570, EC 2.4.2.2). Catalysed by pyrimidine-nucleoside phosphorylase: HPAVJP_1480.
* Thymidine <=> dTMP. ATP + Thymidine <=> ADP + dTMP (R01567, EC 2.7.1.21). Catalysed by thymidine kinase: tdk (HPAVJP_1470).
* Tetrahydrobiopterin <=> 7,8-Dihydrobiopterin. Tetrahydrobiopterin + NADP+ <=> 7,8-Dihydrobiopterin + NADPH + H+ (R11765, EC 1.5.1.3). Catalysed by dihydrofolate reductase: folA.
* Propanoate <=> Propanoyl phosphate. ATP + Propanoate <=> ADP + Propanoyl phosphate (R01353, EC 2.7.2.1). Catalysed by acetate kinase: ackA.
* D-Tagatose 6-phosphate <=> D-Tagatose 1,6-bisphosphate. D-Tagatose 6-phosphate + ATP <=> D-Tagatose 1,6-bisphosphate + ADP (R03236, EC 2.7.1.11). Catalysed by 6-phosphofructokinase 1: pfkA.
* D-Tagatose 1,6-bisphosphate <=> D-Glyceraldehyde 3-phosphate. D-Tagatose 1,6-bisphosphate <=> Glycerone phosphate + D-Glyceraldehyde 3-phosphate (R01069, EC 4.1.2.40). Catalysed by tagatose 1,6-diphosphate aldolase GatY/KbaY: HPAVJP_0730.
* D-Tagatose 6-phosphate <=> D-Tagatose 1,6-bisphosphate. CTP + D-Tagatose 6-phosphate <=> CDP + D-Tagatose 1,6-bisphosphate (R03237, EC 2.7.1.11). Catalysed by 6-phosphofructokinase 1: pfkA.
* D-Tagatose 6-phosphate <=> D-Tagatose 1,6-bisphosphate. UTP + D-Tagatose 6-phosphate <=> UDP + D-Tagatose 1,6-bisphosphate (R03238, EC 2.7.1.11). Catalysed by 6-phosphofructokinase 1: pfkA.
* D-Tagatose 6-phosphate <=> D-Tagatose 1,6-bisphosphate. ITP + D-Tagatose 6-phosphate <=> IDP + D-Tagatose 1,6-bisphosphate (R03239, EC 2.7.1.11). Catalysed by 6-phosphofructokinase 1: pfkA.
* 3'-Phosphoadenylyl sulfate <=> Adenylyl sulfate. 3'-Phosphoadenylyl sulfate + H2O <=> Adenylyl sulfate + Orthophosphate (R00508, EC 3.1.3.7). Catalysed by bifunctional oligoribonuclease and PAP phosphatase NrnA: HPAVJP_4590.
* D-Galactose 6-phosphate <=> D-Tagatose 6-phosphate (R03240, EC 5.3.1.26). Catalysed by galactose-6-phosphate isomerase: lacA (HPAVJP_0750), lacB (HPAVJP_0760).
* sn-Glycerol 3-phosphate <=> Glycerone phosphate. sn-Glycerol 3-phosphate + NAD+ <=> Glycerone phosphate + NADH + H+ (R00842, EC 1.1.1.94). Catalysed by glycerol-3-phosphate dehydrogenase (NAD(P)+): gpsA (HPAVJP_1800).
* sn-Glycerol 3-phosphate <=> Glycerone phosphate. sn-Glycerol 3-phosphate + NADP+ <=> Glycerone phosphate + NADPH + H+ (R00844, EC 1.1.1.94). Catalysed by glycerol-3-phosphate dehydrogenase (NAD(P)+): gpsA.
* sn-Glycerol 3-phosphate <=> Glycerol. ATP + Glycerol <=> ADP + sn-Glycerol 3-phosphate (R00847, EC 2.7.1.30). Catalysed by glycerol kinase: glpK (HPAVJP_2480).
* sn-Glycerol 3-phosphate <=> 1-Acyl-sn-glycerol 3-phosphate. Acyl phosphate + sn-Glycerol 3-phosphate <=> 1-Acyl-sn-glycerol 3-phosphate + Orthophosphate (R12241, EC 2.3.1.275). Catalysed by acyl phosphate:glycerol-3-phosphate acyltransferase: plsY (HPAVJP_3510).
* CDP-diacylglycerol <=> Phosphatidylglycerophosphate. CDP-diacylglycerol + sn-Glycerol 3-phosphate <=> CMP + Phosphatidylglycerophosphate (R01801, EC 2.7.8.5). Catalysed by CDP-diacylglycerol---glycerol-3-phosphate 3-phosphatidyltransferase: pgsA (HPAVJP_1880).
* Phosphatidylglycerophosphate <=> Phosphatidylglycerol. Phosphatidylglycerophosphate + H2O <=> Phosphatidylglycerol + Orthophosphate (R02029, EC 3.1.3.27). Catalysed by phosphatidylglycerophosphatase: HPAVJP_2690.
* Cardiolipin <=> Phosphatidylglycerol. 2 Phosphatidylglycerol <=> Cardiolipin + Glycerol (R07390, EC 2.7.8.-). Catalysed by cardiolipin synthase A/B: HPAVJP_0330.
* D-Glucose 6-phosphate <=> D-Glucose. ATP + D-Glucose <=> ADP + D-Glucose 6-phosphate (R00299, EC 2.7.1.2). Catalysed by glucokinase: glcK.
* D-Glucose 6-phosphate <=> D-Fructose 6-phosphate (R00771, EC 5.3.1.9). Catalysed by glucose-6-phosphate isomerase: pgi.
* Deoxycytidine <=> dCMP. ATP + Deoxycytidine <=> ADP + dCMP (R01666, EC 2.7.1.74). Catalysed by deoxyadenosine/deoxycytidine kinase: HPAVJP_2790, HPAVJP_2800.
* (R)-S-Lactoylglutathione <=> (R)-Lactate. (R)-S-Lactoylglutathione + H2O <=> Glutathione + (R)-Lactate (R01736, EC 3.1.2.6). Catalysed by hydroxyacylglutathione hydrolase: HPAVJP_4290.
* Nicotinamide-beta-riboside <=> Nicotinamide. Nicotinamide-beta-riboside + Orthophosphate <=> Nicotinamide + alpha-D-Ribose 1-phosphate (R02294, EC 2.4.2.1). Catalysed by purine-nucleoside phosphorylase: deoD.
* Nicotinamide D-ribonucleotide <=> NAD+. ATP + Nicotinamide D-ribonucleotide <=> Diphosphate + NAD+ (R00137, EC 2.7.7.18). Catalysed by nicotinate-nucleotide adenylyltransferase: nadD.
* Deoxycytidine <=> Deoxyuridine. Deoxycytidine + H2O <=> Deoxyuridine + Ammonia (R02485, EC 3.5.4.5). Catalysed by cytidine deaminase: HPAVJP_2200.
* Deoxyuridine <=> dUMP. ATP + Deoxyuridine <=> ADP + dUMP (R02099, EC 2.7.1.21). Catalysed by thymidine kinase: tdk.
* Deoxyuridine <=> Uracil. Deoxyuridine + Orthophosphate <=> Uracil + 2-Deoxy-D-ribose 1-phosphate (R02484, EC 2.4.2.2, 2.4.2.1). Catalysed by pyrimidine-nucleoside phosphorylase: HPAVJP_1480; purine-nucleoside phosphorylase: deoD.
* beta-D-Fructose 6-phosphate <=> alpha-D-Glucose 6-phosphate. alpha-D-Glucose 6-phosphate <=> beta-D-Fructose 6-phosphate (R02740, EC 5.3.1.9). Catalysed by glucose-6-phosphate isomerase: pgi.
* 2-Deoxy-D-ribose 5-phosphate <=> D-Glyceraldehyde 3-phosphate. 2-Deoxy-D-ribose 5-phosphate <=> D-Glyceraldehyde 3-phosphate + Acetaldehyde (R01066, EC 4.1.2.4). Catalysed by deoxyribose-phosphate aldolase: deoC (HPAVJP_2340).
* 2',3'-Cyclic AMP <=> 3'-AMP. 2',3'-Cyclic AMP + H2O <=> 3'-AMP (R03537, EC 3.1.4.16). Catalysed by 2',3'-cyclic-nucleotide 2'-phosphodiesterase: HPAVJP_1920.
* 2',3'-Cyclic UMP <=> 3'-UMP. 2',3'-Cyclic UMP + H2O <=> 3'-UMP (R03538, EC 3.1.4.16). Catalysed by 2',3'-cyclic-nucleotide 2'-phosphodiesterase: HPAVJP_1920.
* Carbamate <=> Carbamoyl phosphate. ATP + Carbamate <=> ADP + Carbamoyl phosphate (R01395, EC 2.7.2.2). Catalysed by carbamate kinase: arcC.
* L-Selenocysteine <=> L-Alanine + Hydrogen selenide. L-Selenocysteine + Reduced acceptor <=> Hydrogen selenide + L-Alanine + Acceptor (R03599, EC 4.4.1.16). Catalysed by cysteine desulfurase / selenocysteine lyase: HPAVJP_1060.
* Glutaminyl-tRNA <=> L-Glutamyl-tRNA(Gln). Glutaminyl-tRNA + L-Glutamate + Orthophosphate + ADP <=> L-Glutamyl-tRNA(Gln) + L-Glutamine + ATP + H2O (R03905, EC 6.3.5.7). Catalysed by aspartyl-tRNA(Asn)/glutamyl-tRNA(Gln) amidotransferase subunit A: gatA (HPAVJP_3300); aspartyl-tRNA(Asn)/glutamyl-tRNA(Gln) amidotransferase subunit B: gatB (HPAVJP_3310); aspartyl-tRNA(Asn)/glutamyl-tRNA(Gln) amidotransferase subunit C: HPAVJP_3290.
* L-Glutamyl-tRNA(Gln) <=> L-Glutamate. ATP + L-Glutamate + tRNA(Gln) <=> AMP + Diphosphate + L-Glutamyl-tRNA(Gln) (R03651, EC 6.1.1.24). Catalysed by nondiscriminating glutamyl-tRNA synthetase: gltX.
* 2',3'-Cyclic CMP <=> 3'-CMP. 2',3'-Cyclic CMP + H2O <=> 3'-CMP (R03929, EC 3.1.4.16). Catalysed by 2',3'-cyclic-nucleotide 2'-phosphodiesterase: HPAVJP_1920.
* L-Selenomethionine <=> Selenomethionyl-tRNA(Met). ATP + L-Selenomethionine + tRNA(Met) <=> AMP + Diphosphate + Selenomethionyl-tRNA(Met) (R04773, EC 6.1.1.10). Catalysed by methionyl-tRNA synthetase: metS (HPAVJP_5830).
* 2',3'-Cyclic GMP <=> Guanosine 3'-phosphate. 2',3'-Cyclic GMP + H2O <=> Guanosine 3'-phosphate (R05135, EC 3.1.4.16). Catalysed by 2',3'-cyclic-nucleotide 2'-phosphodiesterase: HPAVJP_1920.
* (R)-Lipoate <=> Lipoyl-AMP. ATP + (R)-Lipoate <=> Diphosphate + Lipoyl-AMP (R07770, EC 6.3.1.20). Catalysed by lipoate---protein ligase: lplA.
* (R)-Lipoate <=> Enzyme N6-(lipoyl)lysine. ATP + (R)-Lipoate + [Lipoyl-carrier protein]-L-lysine <=> Protein N6-(lipoyl)lysine + AMP + Diphosphate (R11143, EC 6.3.1.20). Catalysed by lipoate---protein ligase: lplA.
* Acyl-[acyl-carrier protein] <=> Acyl phosphate. Acyl-[acyl-carrier protein] + Orthophosphate <=> Acyl phosphate + Acyl-carrier protein (R12240, EC 2.3.1.274). Catalysed by phosphate acyltransferase: plsX (HPAVJP_1270).
* (R)-Lipoate <=> Lipoylprotein. ATP + (R)-Lipoate + Glycine cleavage system H <=> Lipoylprotein + AMP + Diphosphate (R12433, EC 6.3.1.20). Catalysed by lipoate---protein ligase: lplA.
* Dihydrolipoate <=> Dihydrolipoyl-AMP. ATP + Dihydrolipoate <=> Dihydrolipoyl-AMP + Diphosphate (R12434). Catalysed by lipoate---protein ligase: lplA.

[Other genes on the map]
* HPAVJP_0500: F0F1 ATP synthase subunit A [K02108]
* HPAVJP_0520: hypothetical protein [K02109]
* HPAVJP_0510: hypothetical protein [K02110]
* atpA (HPAVJP_0540): ATP synthase subunit alpha [K02111; EC 7.1.2.2, 7.2.2.1]
* atpD (HPAVJP_0560): ATP synthase subunit beta [K02112; EC 7.1.2.2, 7.2.2.1]
* HPAVJP_0530: hypothetical protein [K02113]
* atpC (HPAVJP_0570): ATP synthase epsilon chain [K02114]
* atpG (HPAVJP_0550): ATP synthase gamma chain [K02115]

Name of this pathway: Metabolic pathways - Candidatus Hepatoplasma vulgare
KEGG pathway hvu01100
Class: Pathway map

[Modules complete in this genome]
* Glycolysis, core module involving three-carbon compounds (M00002)
* PRPP biosynthesis, ribose-5P => PRPP (M00005)
* F-type ATPase, prokaryotes and chloroplasts (M00157)
* Phosphate acetyltransferase-acetate kinase pathway, acetyl-CoA => acetate (M00579)
